SRR9221952.asm1 (Gibbons-Lab/2021_microbiome_course_data): Fatty acid synthesis
Organism: an organism or community that the file does not name
4 reactions and 6 genes.
The model file names no subsystems; reactions are grouped by the subsystem or pathway that their identifiers have in BiGG, VMH, KEGG or MetaCyc, so a group may be only a fragment of its pathway.

1. Fatty acid biosynthesis (n-C14:1) (FASC141ACP)
   Dodecanoyl-ACP (n-C12:0ACP) + 2 H+ + Malonyl-[acyl-carrier protein] + NADPH => Acyl carrier protein + CO2 + H2O + NADP+ + Cis-tetradec-7-enoyl-[acyl-carrier protein] (n-C14:1)  (cytosol)
   Genes: (k141_702_13 and k141_702_14 and k141_702_16 and k141_702_17) or (k141_702_13 and k141_702_14 and k141_702_15 and k141_702_16 and k141_702_17)

2. B-ketoacyl synthetase (octadecanoate) (KAS13), EC 2.3.1.41
   Acetyl-CoA + 23 H+ + 8 Malonyl CoA + 16 NADPH => 8 CO2 + 9 CoA + 7 H2O + 16 NADP+ + Octadecanoate (n-C18:0)  (cytosol)
   Genes: (k141_702_12 and k141_702_14 and k141_702_15 and k141_702_16) or (k141_702_12 and k141_702_14 and k141_702_15 and k141_702_16 and k141_702_17)

3. B-ketoacyl synthetase (n-C18:1) (KAS17)
   Acetyl-CoA + 22 H+ + 8 Malonyl CoA + 15 NADPH => 8 CO2 + 9 CoA + 7 H2O + 15 NADP+ + Octadecenoate (n-C18:1)  (cytosol)
   Genes: (k141_702_12 and k141_702_14 and k141_702_15 and k141_702_16) or (k141_702_12 and k141_702_14 and k141_702_15 and k141_702_16 and k141_702_17)

4. B-ketoacyl synthetase (n-C16:1) (KAS7)
   Acetyl-CoA + 19 H+ + 7 Malonyl CoA + 13 NADPH => 7 CO2 + 8 CoA + 6 H2O + Hexadecenoate (n-C16:1) + 13 NADP+  (cytosol)
   Genes: (k141_702_12 and k141_702_14 and k141_702_15 and k141_702_16) or (k141_702_12 and k141_702_14 and k141_702_15 and k141_702_16 and k141_702_17)

Genes: k141_702_13, k141_702_14, k141_702_16, k141_702_17, k141_702_15, k141_702_12